Cholesterol metabolism in Salmonella enterica subsp enterica serovar Enteritidis str 2010 1237
Subsystem of AGORA2 Salmonella enterica subsp enterica serovar Enteritidis str 2010 1237, a genome-scale metabolic model of Salmonella enterica subsp enterica serovar Enteritidis str 2010 1237, version 2.01. It holds 4 reactions and 3 genes.

1. Dimethylallyltranstransferase (DMATT), EC 2.5.1.1
   Dimethylallyl diphosphate + Isopentenyl diphosphate → Geranyl diphosphate + Diphosphate  (cytosol)
   Genes: unknown gene and YOU_RS0115895 and YOU_RS0101570 and unknown gene

2. Geranyltranstransferase (GRTT), EC 2.5.1.10
   Geranyl diphosphate + Isopentenyl diphosphate → Farnesyl diphosphate + Diphosphate  (cytosol)
   Genes: unknown gene and YOU_RS0101570 and YOU_RS0115895 and unknown gene

3. Farnesyltranstransferase (FRTT), EC 2.5.1.29
   Farnesyl diphosphate + Isopentenyl diphosphate → 2-trans,6-trans,10-trans-geranylgeranyl diphosphate(3-) + Diphosphate  (cytosol)
   Genes: YOU_RS0115895

4. Farnesyltranstransferase (Trans, Trans, Cis-Geranylgeranyl Diphosphate-Generating) (FT), EC 2.5.1.-
   Farnesyl diphosphate + Isopentenyl diphosphate → Diphosphate + trans,trans,cis-Geranylgeranyl diphosphate  (cytosol)
   Genes: YOU_RS0115380

Genes: YOU_RS0115895, YOU_RS0101570, YOU_RS0115380